Ubiquinone and other terpenoid-quinone biosynthesis in an organism or community that the file does not name
Subsystem of gapfilled_cpd00010_c0 (C-CoMP-STC/GEM-mit1002), a genome-scale metabolic model of an organism or community that the file does not name. It holds 11 reactions and 12 genes.
The model file names no subsystems; reactions are grouped by the subsystem or pathway that their identifiers have in BiGG, VMH, KEGG or MetaCyc, so a group may be only a fragment of its pathway.

1. L-Tyrosine:2-oxoglutarate aminotransferase (rxn00527_c0), EC 2.6.1.1, 2.6.1.5, 2.6.1.57
   2-Oxoglutarate + L-Tyrosine ⇌ L-Glutamate + p-hydroxyphenylpyruvate  (cytosol)
   Genes: 2548 or 2073 or 2183

2. 4-Hydroxyphenylpyruvate:oxygen oxidoreductase (hydroxylating,decarboxylating) (rxn01827_c0), EC 1.13.11.27
   O2 + p-hydroxyphenylpyruvate → CO2 + Homogentisate  (cytosol)
   Genes: 1490

3. chorismate pyruvate-lyase (4-hydroxybenzoate-forming) (rxn00966_c0), EC 4.1.3.40
   Chorismate → Pyruvate + 4-Hydroxybenzoate  (cytosol)
   Genes: 64

4. solanesyl-diphosphate:4-hydroxybenzoate nonaprenyltransferase (rxn05034_c0), EC 2.5.1.39
   4-Hydroxybenzoate + Solanesyl diphosphate → PPi + H+ + Nonaprenyl-4-hydroxybenzoate  (cytosol)
   Genes: 65

5. all-trans-octaprenyl-diphosphate:4-hydroxybenzoate 3-octaprenyltransferase (rxn03893_c0), EC 2.5.1.-, 2.5.1.39
   4-Hydroxybenzoate + Farnesylfarnesylgeraniol → PPi + H+ + 3-Octaprenyl-4-hydroxybenzoate  (cytosol)
   Genes: 65

6. 3-octaprenyl-4-hydroxybenzoate carboxy-lyase (rxn03393_c0), EC 4.1.1.-
   H+ + 3-Octaprenyl-4-hydroxybenzoate → CO2 + 2-Octaprenylphenol  (cytosol)
   Genes: 3497

7. rxn03394 (rxn03394_c0), EC 1.14.13.-
   NADPH + O2 + H+ + 2-Octaprenylphenol → H2O + NADP + 2-Octaprenyl-6-hydroxyphenol  (cytosol)
   Genes: 2881

8. S-adenosyl-L-methionine:3-(all-trans-octaprenyl)benzene-1,2-diol 2-O-methyltransferase (rxn03395_c0), EC 2.1.1.222
   S-Adenosyl-L-methionine + 2-Octaprenyl-6-hydroxyphenol ⇌ S-Adenosyl-homocysteine + H+ + 2-Octaprenyl-6-methoxyphenol  (cytosol)
   Genes: 3656 or 2109 or 3656 or 2109

9. 3-demethylubiquinone-9 3-o-methyltransferase (rxn11946_c0), EC 2.1.1.64
   S-Adenosyl-L-methionine + 2-Octaprenyl-3-methyl-5-hydroxy-6-methoxy-1,4-benzoquinone ⇌ S-Adenosyl-homocysteine + H+ + Ubiquinone-8  (cytosol)
   Genes: 3656 or 2109 or 3656 or 2109

10. rxn03396 (rxn03396_c0), EC 1.14.13.-
   NADPH + O2 + 2-Octaprenyl-6-methoxyphenol → H2O + NADP + H+ + 2-Octaprenyl-6-methoxy-1,4-benzoquinone  (cytosol)
   Genes: 2882

11. 2-Octaprenyl-3-methyl-6-methoxy-1,4-benzoquinone ,NADPH2:oxygen oxidoreductase (rxn04139_c0), EC 1.14.13.-
   NADPH + O2 + H+ + 2-Octaprenyl-3-methyl-6-methoxy-1,4-benzoquinone → H2O + NADP + 2-Octaprenyl-3-methyl-5-hydroxy-6-methoxy-1,4-benzoquinone  (cytosol)
   Genes: 1428